One subsystem of Core_model_1_0_0_alpha (Subasree514/Flux_Simulations), a genome-scale metabolic model of an organism or community that the file does not name: 3 reactions.

1. MYO-INOSITOL-OXYGENASE-RXN:Myo-inositol oxygenase, EC 1.13.99.1
   MYO-INOSITOL + OXYGEN-MOLECULE → H+ + H2O + GLUCURONATE  (cytoplasm)

2. GLUCURONOKINASE-RXN:Glucuronokinase, EC 2.7.1.43
   ATP + GLUCURONATE → H+ + alpha-D-glucuronate 1-phosphate + ADP  (cytoplasm)

3. 2.7.7.44-RXN:Glucuronate-1-phosphate uridylyltransferase
   H+ + UTP + alpha-D-glucuronate 1-phosphate ⇌ PPi + UDP-GLUCURONATE  (cytoplasm)

Subsystem: UDP-α-D-glucuronate biosynthesis (from myo-inositol)